AGORA2 Bacillus thuringiensis BMB171: genome-scale metabolic model of Bacillus thuringiensis BMB171 (version 2.01)
AGORA2 reconstructs the metabolism of human-associated microbes: drafts from KBase/ModelSEED refined with the DEMETER pipeline (Heinken et al. 2023, PMID 36658342).

The model has 1537 reactions, 1285 metabolites and 1213 genes. Metabolites by compartment: cytosol 1125, extracellular space 160.

Subsystems (reactions, genes):
- Glycerophospholipid metabolism: 191, 36
- Transport, extracellular: 182, 226
- Exchange/demand reaction: 179, 124
- Fatty acid synthesis: 119, 21
- Cell wall biosynthesis: 75, 39
- Nucleotide interconversion: 71, 48
- Valine, leucine, and isoleucine metabolism: 42, 43
- Arginine and proline metabolism: 35, 40
- Glycolysis/gluconeogenesis: 33, 39
- Methionine and cysteine metabolism: 28, 34
- Reactions with no subsystem: 26, 55
- Citric acid cycle: 25, 22
- Folate metabolism: 25, 22
- Starch and sucrose metabolism: 23, 9
- Ubiquinone and other terpenoid-quinone biosynthesis: 21, 11
- Pyrimidine synthesis: 21, 17
- Glycine, serine, alanine, and threonine metabolism: 20, 26
- Peptide metabolism: 18, 7
- Histidine metabolism: 18, 19
- Pentose phosphate pathway: 18, 21
- Pyruvate metabolism: 16, 23
- Biotin metabolism: 15, 8
- Thiamine metabolism: 15, 18
- NAD metabolism: 15, 16
- Terpenoid backbone biosynthesis: 14, 10
- Tryptophan metabolism: 13, 20
- Vitamin B12 metabolism: 13, 9
- Vitamin B2 metabolism: 13, 17
- Pyrimidine catabolism: 13, 10
- Butanoate metabolism: 12, 18
- Phenylalanine metabolism: 12, 22
- Glyoxylate and dicarboxylate metabolism: 11, 16
- Glutamate metabolism: 11, 15
- Aminosugar metabolism: 11, 13
- CoA synthesis: 11, 14
- Purine synthesis: 11, 11
- Alanine and aspartate metabolism: 11, 25
- Heme synthesis: 10, 13
- Lysine metabolism: 9, 11
- Purine catabolism: 9, 16
- Propanoate metabolism: 9, 16
- Fatty acid oxidation: 9, 10
- Drug metabolism: 8, 7
- Urea cycle: 7, 9
- Tyrosine metabolism: 6, 13
- Sulfur metabolism: 6, 9
- Vitamin B6 metabolism: 5, 6
- Fructose and mannose metabolism: 5, 5
- Unassigned: 5, 8
- Beta-alanine metabolism: 4, 3
- Nucleotide salvage pathway: 4, 5
- Tetrahydrobiopterin metabolism: 4, 4
- Cholesterol metabolism: 4, 4
- Galactose metabolism: 4, 10
- Pentose and glucuronate interconversions: 3, 5
- Glutathione metabolism: 3, 8
- Inositol phosphate metabolism: 3, 1
- ROS detoxification: 3, 17
- Aminobenzoate degradation: 2, 3
- Oxidative phosphorylation: 2, 6
- Nucleotide sugar metabolism: 2, 6
- tRNA Charging: 2, 2
- Lipopolysaccharide biosynthesis: 2, 3
- Ascorbate and aldarate metabolism: 2, 1
- Biosynthesis of siderophore group nonribosomal peptides: 2, 7
- Nitrogen metabolism: 2, 1
- Naphthalene degradation: 2, 3
- Benzoate degradation: 1, 2
- Carbon fixation pathways in prokaryotes: 1, 1
- Phosphonate and phosphinate metabolism: 1, 1
- Miscellaneous: 1, 2
- Selenoamino acid metabolism: 1, 1
- Squalene and cholesterol synthesis: 1, 1
- Aminophosphonate metabolism: 1, 1
- Lipoate metabolism: 1, 1
- Methane metabolism: 1, 1
- Plant polysaccharide degradation: 1, 1
- Zeatin biosynthesis: 1, 1
- Others: 1, 1